# Nucleotide excision repair - Vibrio vulnificus YJ016
KEGG pathway vvy03420
Organism: Vibrio vulnificus YJ016 (Prokaryotes > Bacteria > other Gammaproteobacteria > Vibrio)
Genes are placed on KEGG's reference pathway by orthology. The organism may not use every step.
Class: Genetic Information Processing > Replication and repair

Genes
- VV2365: transcription-repair coupling factor [K03723; EC 5.6.2.4]
- VV2956: excinuclease ATPase subunit [K03701]
- VV1193: excinuclease ABC subunit B [K03702]
- VV1234: nuclease subunit of the excinuclease complex [K03703]
- VV3191: DNA helicase II [K03657; EC 5.6.2.4]
- VV0186: DNA polymerase I [K02335; EC 2.7.7.7]
- VV0982: NAD-dependent DNA ligase [K01972; EC 6.5.1.2]
